One subsystem of AGORA2 Bacteroides sp 4 3 47FAA, a genome-scale metabolic model of Bacteroides sp 4 3 47FAA, version 2.01: 10 reactions and 8 genes.

1. 1-deoxy-D-xylulose 5-phosphate synthase, EC 4.1.3.37
   Glyceraldehyde 3-phosphate + H+ + Pyruvate → CO2 + 1-deoxy-D-xylulose 5-phosphate  (cytosol)
   Genes: 457394.3.2723.peg or 457394.3.3831.peg

2. 1-deoxy-D-xylulose reductoisomerase, reversible, EC 1.1.1.267
   1-deoxy-D-xylulose 5-phosphate + H+ + NADPH ⇌ 2-C-methyl-D-erythritol 4-phosphate + NADP+  (cytosol)
   Genes: 457394.3.peg.4126

3. 2-C-methyl-D-erythritol 4-phosphate cytidylyltransferase, EC 2.7.7.60
   2-C-methyl-D-erythritol 4-phosphate + CTP + H+ → 4-(cytidine 5-diphospho)-2-C-methyl-D-erythritol + Diphosphate  (cytosol)
   Genes: 457394.3.peg.1643

4. 4-(cytidine 5-diphospho)-2-C-methyl-D-erythritol kinase, EC 2.7.1.148
   4-(cytidine 5-diphospho)-2-C-methyl-D-erythritol + ATP → 2-phospho-4-(cytidine 5-diphospho)-2-C-methyl-D-erythritol + ADP + H+  (cytosol)
   Genes: 457394.3.peg.1128

5. 2-C-methyl-D-erythritol 2,4-cyclodiphosphate synthase, EC 4.6.1.12
   2-phospho-4-(cytidine 5-diphospho)-2-C-methyl-D-erythritol → 2-C-methyl-D-erythritol 2,4-cyclodiphosphate + CMP  (cytosol)
   Genes: 457394.3.peg.4140

6. 2C-methyl-D-erythritol 2,4 cyclodiphosphate dehydratase, EC 1.17.7.1
   2-C-methyl-D-erythritol 2,4-cyclodiphosphate + NADH → 1-hydroxy-2-methyl-2-(E)-butenyl 4-diphosphate + H2O + NAD+  (cytosol)
   Genes: 457394.3.peg.21

7. 1-hydroxy-2-methyl-2-(E)-butenyl 4-diphosphate reductase (dmpp), EC 1.17.1.2
   1-hydroxy-2-methyl-2-(E)-butenyl 4-diphosphate + H+ + NADH → Dimethylallyl diphosphate + H2O + NAD+  (cytosol)
   Genes: 457394.3.peg.2098

8. 4-hydroxy-3-methylbut-2-enyl diphosphate reductase (NADP), reversible, EC 1.17.1.2
   1-hydroxy-2-methyl-2-(E)-butenyl 4-diphosphate + H+ + NADPH ⇌ Dimethylallyl diphosphate + H2O + NADP+  (cytosol)
   Genes: 457394.3.peg.2098

9. 1-hydroxy-2-methyl-2-(E)-butenyl 4-diphosphate reductase (ipdp), EC 1.17.1.2
   1-hydroxy-2-methyl-2-(E)-butenyl 4-diphosphate + H+ + NADH → H2O + Isopentenyl diphosphate + NAD+  (cytosol)
   Genes: 457394.3.peg.2098

10. isopentenyl-diphosphateNAD(P)+ oxidoreductase, EC 1.17.1.2
   1-hydroxy-2-methyl-2-(E)-butenyl 4-diphosphate + H+ + NADPH → H2O + Isopentenyl diphosphate + NADP+  (cytosol)
   Genes: 457394.3.peg.2098

Genes: 457394.3.peg.1128, 457394.3.peg.2098, 457394.3.peg.4126, 457394.3.2723.peg, 457394.3.3831.peg, 457394.3.peg.21, 457394.3.peg.4140, 457394.3.peg.1643

Subsystem: Terpenoid backbone biosynthesis